Oxidative Phosphorylation in Novosphingobium aromaticivorans DSM 12444
Subsystem of EMBL GEMs Novosphingobium aromaticivorans DSM 12444, a genome-scale metabolic model of Novosphingobium aromaticivorans DSM 12444. It holds 14 reactions and 20 genes.
The model file names no subsystems; reactions are grouped by the subsystem or pathway that their identifiers have in BiGG, VMH, KEGG or MetaCyc, so a group may be only a fragment of its pathway.

- ATP [cytosol] + H2O [cytosol] + Calcium [extracellular space] → ADP [cytosol] + Calcium [cytosol] + H+ [cytosol] + Phosphate [cytosol]. Calcium transport via ABC system (EC 3.6.3.8), encoded by WP_011906699.1.
- 2 H+ [cytosol] + 0.5 O2 [cytosol] + Ubiquinol-8 [cytosol] → H2O [cytosol] + Ubiquinone-8 [cytosol] + 2 H+ [periplasm]. Cytochrome oxidase bd (ubiquinol-8: 2 protons) (periplasm), encoded by WP_011444684.1 and WP_011444685.1.
- Glycerol 3-phosphate + Ubiquinone-8 → Dihydroxyacetone phosphate + Ubiquinol-8 in the cytosol. Glycerol-3-phosphate dehydrogenase (ubiquinone-8), encoded by WP_011446084.1.
- Ubiquinone-8 [cytosol] + D-Glucose [periplasm] + H2O [periplasm] → Ubiquinol-8 [cytosol] + D-Gluconate [periplasm] + H+ [periplasm]. Glucose dehydrogenase (ubiquinone-8 as acceptor) (periplasm), encoded by WP_011443792.1 or WP_011445488.1.
- L-Lactate + Ubiquinone-8 → Pyruvate + Ubiquinol-8 in the cytosol. L-Lactate dehydrogenase (ubiquinone) (EC 1.1.2.3), encoded by WP_011444709.1.
- L-Lactate + Menaquinone 8 → Menaquinol 8 + Pyruvate in the cytosol. L-Lactate dehydrogenase (menaquinone) (EC 1.1.2.3), encoded by WP_011444709.1.
- H+ + NADH + Ubiquinone-8 → NAD+ + Ubiquinol-8 in the cytosol. NADH dehydrogenase (ubiquinone-8 ), encoded by WP_011445930.1.
- H+ + NADPH + Ubiquinone-8 → NADP+ + Ubiquinol-8 in the cytosol. NADPH Quinone Reductase (Ubiquinone-8), encoded by WP_011906702.1.
- NAD+ + NADPH → NADH + NADP+ in the cytosol. NAD transhydrogenase (EC 1.6.1.3), encoded by WP_011445495.1 and WP_041550265.1.
- 5 H+ + 3 NADH + Nitrite → 2 H2O + 3 NAD+ + Ammonium in the cytosol. Nitrite Reductase (NADH) (EC 1.7.1.4), encoded by WP_041550449.1 and WP_083760913.1.
- H+ + NADPH + Ubiquinone → NADP+ + Ubiquinol in the cytosol. QRr, encoded by WP_011443727.1.
- NADH [cytosol] + NADP+ [cytosol] + 2 H+ [extracellular space] → 2 H+ [cytosol] + NAD+ [cytosol] + NADPH [cytosol]. NAD(P) transhydrogenase (EC 1.6.1.1), encoded by WP_011445495.1 and WP_041550265.1.
- NADH [cytosol] + NADP+ [cytosol] + 2 H+ [periplasm] → 2 H+ [cytosol] + NAD+ [cytosol] + NADPH [cytosol]. NAD(P) transhydrogenase (periplasm) (EC 1.6.1.1), encoded by WP_011445495.1 and WP_041550265.1.
- H+ + NADPH + Oxidized thioredoxin → NADP+ + Reduced thioredoxin in the cytosol. Thioredoxin reductase (NADPH) (EC 1.8.1.9), encoded by WP_011445263.1 or WP_011445368.1 or WP_011445986.1 or WP_011446320.1 or WP_011906698.1 or (WP_011445644.1 and WP_011445986.1) or (WP_011445986.1 and WP_011446320.1).